Path2Models BMID000000140515: Fatty acid degradation
Organism: Clostridium perfringens (strain ATCC 13124 / NCTC 8237 / Type A)
8 reactions and 14 genes.
The model assigns no subsystems; reactions are grouped by the KEGG pathway of their KEGG reaction, so a group may be only a fragment of its pathway. Arrows are two-way because the pipeline did not curate directions.

- H(+) + crotonoyl-CoA(4-) + FADH2 <=> H(+) + butanoyl-CoA + FAD in the intracellular. Butanoyl-CoA:oxygen 2-oxidoreductase (EC 1.3.3.6, 1.3.8.1, 1.3.8.7, 1.3.99.-, 1.3.99.2, 1.3.99.3), encoded by CPF_0092 or CPF_2584. KEGG R01175.
- CoA + 3-oxohexanoyl-CoA <=> acetyl-CoA(4-) + butanoyl-CoA in the intracellular. butanoyl-CoA:acetyl-CoA C-butanoyltransferase (EC 2.3.1.155, 2.3.1.16, 2.3.1.9), encoded by CPF_2460. KEGG R01177.
- CoA + acetoacetyl-CoA(4-) <=> 2 acetyl-CoA(4-) in the intracellular. Acetyl-CoA:acetyl-CoA C-acetyltransferase (EC 2.3.1.16, 2.3.1.9), encoded by CPF_2460. KEGG R00238.
- H(+) + FADH2 + trans-hex-2-enoyl-CoA <=> H(+) + hexanoyl-CoA + FAD in the intracellular. Hexanoyl-CoA:(acceptor) 2,3-oxidoreductase (EC 1.3.3.6, 1.3.8.1, 1.3.8.7, 1.3.8.8, 1.3.99.-, 1.3.99.13, 1.3.99.2, 1.3.99.3), encoded by CPF_0092 or CPF_2584. KEGG R04751.
- H2O + crotonoyl-CoA(4-) <=> (S)-3-hydroxybutanoyl-CoA(4-) in the intracellular. (S)-3-Hydroxybutanoyl-CoA hydro-lyase (EC 4.2.1.-, 4.2.1.116, 4.2.1.17, 4.2.1.55), encoded by CPF_0090 or CPF_2585. KEGG R03026.
- H(+) + NADH(2-) + acetoacetyl-CoA(4-) <=> (S)-3-hydroxybutanoyl-CoA(4-) + NAD(+) in the intracellular. (S)-3-Hydroxybutanoyl-CoA:NAD+ oxidoreductase (EC 1.1.1.157, 1.1.1.211, 1.1.1.35), encoded by CPF_2581. KEGG R01975.
- H(+) + NADH(2-) + aldehyde <=> NAD(+) + a primary alcohol in the intracellular. primary_alcohol:NAD+ oxidoreductase (EC 1.1.1.1, 1.1.1.71), encoded by CPF_0451 or CPF_2855 or MetaCyc_GHAW_89_MONOMER or MetaCyc_GHAW_903_MONOMER or MetaCyc_GHAW_466_MONOMER or MetaCyc_GHAW_2875_MONOMER. KEGG R00623, R07326.
- H2O + aldehyde + NAD(+) <=> 2 H(+) + NADH(2-) + fatty acid anion in the intracellular. Aldehyde:NAD+ oxidoreductase (EC 1.2.1.3, 1.2.1.5), encoded by CPF_2610 or MetaCyc_GHAW_2627_MONOMER. KEGG R00538, R00631.

Genes: CPF_0092, CPF_2584, CPF_2460, CPF_0451, CPF_2855, MetaCyc_GHAW_89_MONOMER, MetaCyc_GHAW_903_MONOMER, MetaCyc_GHAW_466_MONOMER, MetaCyc_GHAW_2875_MONOMER, CPF_2610, MetaCyc_GHAW_2627_MONOMER, CPF_0090, CPF_2585, CPF_2581